A KEGG organism pathway
Organism: Streptomyces coelicolor (Prokaryotes > Bacteria > Actinomycetota > Streptomyces)
Derived from the reference map by orthology, which does not show that the pathway is active here.

Reaction sequence 1:
(1) ADP => dADP. dADP + Thioredoxin disulfide + H2O <=> Thioredoxin + ADP (R02017, EC 1.17.4.1). Catalysed by ribonucleoside-diphosphate reductase alpha chain: SC7E4.23c (SCO5226), nrdJ (SCO5805); ribonucleoside-diphosphate reductase beta chain: SC7E4.22c (SCO5225).
(2) dADP <=> dATP. ATP + dADP <=> ADP + dATP (R01137, EC 2.7.4.6). Catalysed by nucleoside-diphosphate kinase: SCC88.23c (SCO2612).
(3) New starting compound: GDP => dGDP. dGDP + Thioredoxin disulfide + H2O <=> GDP + Thioredoxin (R02019, EC 1.17.4.1). Catalysed by ribonucleoside-diphosphate reductase alpha chain: SC7E4.23c, nrdJ; ribonucleoside-diphosphate reductase beta chain: SC7E4.22c.
(4) dGDP <=> dGTP. ATP + dGDP <=> ADP + dGTP (R01857, EC 2.7.4.6). Catalysed by nucleoside-diphosphate kinase: SCC88.23c.
(5) New starting compound: CDP => dCDP. dCDP + Thioredoxin disulfide + H2O <=> Thioredoxin + CDP (R02024, EC 1.17.4.1). Catalysed by ribonucleoside-diphosphate reductase alpha chain: SC7E4.23c, nrdJ; ribonucleoside-diphosphate reductase beta chain: SC7E4.22c.
(6) dCDP <=> dCTP. ATP + dCDP <=> ADP + dCTP (R02326, EC 2.7.4.6). Catalysed by nucleoside-diphosphate kinase: SCC88.23c.
(7) New starting compound: UDP <=> dUDP. dUDP + Thioredoxin disulfide + H2O <=> Thioredoxin + UDP (R02018, EC 1.17.4.1). Catalysed by ribonucleoside-diphosphate reductase alpha chain: SC7E4.23c, nrdJ; ribonucleoside-diphosphate reductase beta chain: SC7E4.22c.
(8) dUDP <=> dUTP. ATP + dUDP <=> ADP + dUTP (R02331, EC 2.7.4.6). Catalysed by nucleoside-diphosphate kinase: SCC88.23c.

Reaction sequence 2:
(1) UDP <=> dUDP. Reaction R02018 (SC7E4.23c, nrdJ, SC7E4.22c), as in step 7 of reaction sequence 1.
(2) dUDP <=> dUTP. Reaction R02331 (SCC88.23c), as in step 8 of reaction sequence 1.
(3) dUTP => dUMP. dUTP + H2O <=> dUMP + Diphosphate (R02100, EC 3.6.1.23). Catalysed by dUTP diphosphatase: SC2E9.09 (SCO5868).
(4) dUMP => dTMP. 5,10-Methylenetetrahydrofolate + dUMP + NADPH + H+ <=> Tetrahydrofolate + dTMP + NADP+ (R06613, EC 2.1.1.148). Catalysed by thymidylate synthase (FAD): SC9A10.07 (SCO5743).
(5) dTMP => dTDP. ATP + dTMP <=> ADP + dTDP (R02094, EC 2.7.4.9). Catalysed by dTMP kinase: SCH5.05c (SCO3542).
(6) dTDP <=> dTTP. ATP + dTDP <=> ADP + dTTP (R02093, EC 2.7.4.6). Catalysed by nucleoside-diphosphate kinase: SCC88.23c.

Reaction sequence 3:
(1) IMP => Xanthosine 5'-phosphate. IMP + NAD+ + H2O <=> Xanthosine 5'-phosphate + NADH + H+ (R01130, EC 1.1.1.205). Catalysed by IMP dehydrogenase: SCD63.02 (SCO4770), SCD63.03 (SCO4771).
(2) Xanthosine 5'-phosphate => GMP. ATP + Xanthosine 5'-phosphate + Ammonia <=> AMP + Diphosphate + GMP (R01230, EC 6.3.5.2). Catalysed by GMP synthase (glutamine-hydrolysing): SCD63.17 (SCO4785). Alternatively: ATP + Xanthosine 5'-phosphate + L-Glutamine + H2O <=> AMP + Diphosphate + GMP + L-Glutamate (R01231, EC 6.3.5.2). Catalysed by GMP synthase (glutamine-hydrolysing): SCD63.17.
(3) GMP <=> GDP. ATP + GMP <=> ADP + GDP (R00332, EC 2.7.4.8). Catalysed by guanylate kinase: SC9C5.03c (SCO1479).
(4) GDP <=> GTP. ATP + GDP <=> ADP + GTP (R00330, EC 2.7.4.6). Catalysed by nucleoside-diphosphate kinase: SCC88.23c.

Reaction sequence 4:
(1) UMP <=> UDP. ATP + UMP <=> ADP + UDP (R00158, EC 2.7.4.22). Catalysed by uridylate kinase: pyrH (SCO5626).
(2) UDP <=> UTP. ATP + UDP <=> ADP + UTP (R00156, EC 2.7.4.6). Catalysed by nucleoside-diphosphate kinase: SCC88.23c.
(3) UTP => CTP. ATP + UTP + Ammonia <=> ADP + Orthophosphate + CTP (R00571, EC 6.3.4.2). Catalysed by CTP synthase: SCI51.16c (SCO1776). Alternatively: ATP + UTP + L-Glutamine + H2O <=> ADP + Orthophosphate + CTP + L-Glutamate (R00573, EC 6.3.4.2). Catalysed by CTP synthase: SCI51.16c.
(4) CTP <=> CDP. ATP + CDP <=> ADP + CTP (R00570, EC 2.7.4.6). Catalysed by nucleoside-diphosphate kinase: SCC88.23c.

Reaction sequence 5 (genes listed for only part of it):
(1) AMP => IMP. Reaction R00181. No gene is listed for this step.
(2) IMP => Inosine. IMP + H2O <=> Inosine + Orthophosphate (R01126, EC 3.1.3.5). Catalysed by 5'-nucleotidase: SCD84.19 (SCO4152); 5'-nucleotidase: SCE20.17c (SCO2843).
(3) From the substrate of step 1: AMP => Adenosine. AMP + H2O <=> Adenosine + Orthophosphate (R00183, EC 3.1.3.5). Catalysed by 5'-nucleotidase: SCD84.19; 5'-nucleotidase: SCE20.17c.
(4) Adenosine => Inosine. Adenosine + H2O <=> Inosine + Ammonia (R01560, EC 3.5.4.4). Catalysed by adenosine deaminase: SCD82.15c (SCO4644), 2SCK8.27 (SCO4901), SC5H1.24c (SCO7268); purine-nucleoside/S-methyl-5'-thioadenosine phosphorylase / adenosine deaminase: SC4A10.14c (SCO2081).
(5) Inosine <=> Hypoxanthine. Inosine + Orthophosphate <=> Hypoxanthine + alpha-D-Ribose 1-phosphate (R01863, EC 2.4.2.1). Catalysed by purine-nucleoside phosphorylase: SCK13.09c (SCO4917); purine-nucleoside/S-methyl-5'-thioadenosine phosphorylase / adenosine deaminase: SC4A10.14c.
(6) Hypoxanthine => Xanthine. Hypoxanthine + NAD+ + H2O <=> Xanthine + NADH + H+ (R01768, EC 1.17.1.4). Catalysed by xanthine dehydrogenase YagR molybdenum-binding subunit: SCF42.01 (SCO0691), 2SCG38.25c (SCO1132); xanthine dehydrogenase YagS FAD-binding subunit: SCF15.11 (SCO0690), 2SCG38.26c (SCO1133); xanthine dehydrogenase small subunit: 2SCK31.31 (SCO4971); xanthine dehydrogenase large subunit: 2SCK31.32 (SCO4972); xanthine dehydrogenase YagT iron-sulfur-binding subunit: SCF15.10 (SCO0689), 2SCG38.27c (SCO1134).
(7) Xanthine => Urate. Xanthine + NAD+ + H2O <=> Urate + NADH + H+ (R02103, EC 1.17.1.4). Catalysed by xanthine dehydrogenase YagR molybdenum-binding subunit: SCF42.01, 2SCG38.25c; xanthine dehydrogenase YagS FAD-binding subunit: SCF15.11, 2SCG38.26c; xanthine dehydrogenase small subunit: 2SCK31.31; xanthine dehydrogenase large subunit: 2SCK31.32; xanthine dehydrogenase YagT iron-sulfur-binding subunit: SCF15.10, 2SCG38.27c.

Reaction sequence 6:
(1) IMP => N6-(1,2-Dicarboxyethyl)-AMP. GTP + IMP + L-Aspartate <=> GDP + Orthophosphate + N6-(1,2-Dicarboxyethyl)-AMP (R01135, EC 6.3.4.4). Catalysed by adenylosuccinate synthase: SCH10.07c (SCO3629).
(2) N6-(1,2-Dicarboxyethyl)-AMP => AMP. N6-(1,2-Dicarboxyethyl)-AMP <=> Fumarate + AMP (R01083, EC 4.3.2.2). Catalysed by adenylosuccinate lyase: purB (SCO1254).
(3) AMP <=> ADP. ATP + AMP <=> 2 ADP (R00127, EC 2.7.4.3). Catalysed by adenylate kinase: SCD31.48 (SCO4723).
(4) ADP <=> ATP. ATP + NDP <=> ADP + Nucleoside triphosphate (R00331, EC 2.7.4.6). Catalysed by nucleoside-diphosphate kinase: SCC88.23c.

Reaction sequence 7 (genes listed for only part of it):
(1) GMP => Guanosine. GMP + H2O <=> Guanosine + Orthophosphate (R01227, EC 3.1.3.5). Catalysed by 5'-nucleotidase: SCD84.19; 5'-nucleotidase: SCE20.17c.
(2) Guanosine <=> Guanine. Guanosine + Orthophosphate <=> Guanine + alpha-D-Ribose 1-phosphate (R02147, EC 2.4.2.1). Catalysed by purine-nucleoside phosphorylase: SCK13.09c; purine-nucleoside/S-methyl-5'-thioadenosine phosphorylase / adenosine deaminase: SC4A10.14c.
(3) Guanine => Xanthine. Reaction R01676. No gene is listed for this step.
(4) Xanthine => Urate. Reaction R02103 (SCF42.01, 2SCG38.25c, SCF15.11, 2SCG38.26c, 2SCK31.31, 2SCK31.32, SCF15.10, 2SCG38.27c), as in step 7 of reaction sequence 5.

Further reactions:
- Adenine <=> AMP. AMP + Diphosphate <=> Adenine + 5-Phospho-alpha-D-ribose 1-diphosphate (R00190, EC 2.4.2.7). Catalysed by adenine phosphoribosyltransferase: SCL2.06c (SCO1514).
- Adenine => Hypoxanthine. Adenine + H2O <=> Hypoxanthine + Ammonia (R01244, EC 3.5.4.2). Catalysed by adenine deaminase: SCC77.13c (SCO2546).
- Hypoxanthine => IMP. IMP + Diphosphate <=> Hypoxanthine + 5-Phospho-alpha-D-ribose 1-diphosphate (R01132, EC 2.4.2.8). Catalysed by hypoxanthine phosphoribosyltransferase: SCE9.12c (SCO3405).
- GMP => IMP. IMP + Ammonia + NADP+ <=> GMP + NADPH + H+ (R01134, EC 1.7.1.7). Catalysed by GMP reductase: SCL6.18c (SCO1461).
- dGTP => Deoxyguanosine. dGTP + H2O <=> Deoxyguanosine + Triphosphate (R01856, EC 3.1.5.1). Catalysed by dGTPase: SC7A8.09c (SCO2470).
- dGMP => Deoxyguanosine. dGMP + H2O <=> Deoxyguanosine + Orthophosphate (R01968, EC 3.1.3.5). Catalysed by 5'-nucleotidase: SCD84.19; 5'-nucleotidase: SCE20.17c.
- Deoxyguanosine <=> Guanine. Deoxyguanosine + Orthophosphate <=> Guanine + 2-Deoxy-D-ribose 1-phosphate (R01969, EC 2.4.2.1). Catalysed by purine-nucleoside phosphorylase: SCK13.09c.
- Guanine => GMP. GMP + Diphosphate <=> Guanine + 5-Phospho-alpha-D-ribose 1-diphosphate (R01229, EC 2.4.2.8). Catalysed by hypoxanthine phosphoribosyltransferase: SCE9.12c.
- dGMP <=> dGDP. ATP + dGMP <=> ADP + dGDP (R02090, EC 2.7.4.8). Catalysed by guanylate kinase: SC9C5.03c.
- Cytosine => Uracil. Cytosine + H2O <=> Uracil + Ammonia (R00974, EC 3.5.4.1). Catalysed by cytosine/creatinine deaminase: SCD82.05c (SCO4634).
- Uracil => UMP. UMP + Diphosphate <=> Uracil + 5-Phospho-alpha-D-ribose 1-diphosphate (R00966, EC 2.4.2.9). Catalysed by uracil phosphoribosyltransferase: 2SCD60.07 (SCO4041); pyrimidine operon attenuation protein / uracil phosphoribosyltransferase: SC9C5.12c (SCO1488).
- UMP => Uridine. UMP + H2O <=> Uridine + Orthophosphate (R00963, EC 3.1.3.5). Catalysed by 5'-nucleotidase: SCD84.19; 5'-nucleotidase: SCE20.17c.
- Uridine => UMP. ATP + Uridine <=> ADP + UMP (R00964, EC 2.7.1.48). Catalysed by uridine kinase: SCK13.01c (SCO4909).
- Uridine => UMP. GTP + Uridine <=> GDP + UMP (R00968, EC 2.7.1.48). Catalysed by uridine kinase: SCK13.01c.
- CMP => Cytidine. CMP + H2O <=> Cytidine + Orthophosphate (R00511, EC 3.1.3.5). Catalysed by 5'-nucleotidase: SCD84.19; 5'-nucleotidase: SCE20.17c.
- Cytidine => CMP. ATP + Cytidine <=> ADP + CMP (R00513, EC 2.7.1.48). Catalysed by uridine kinase: SCK13.01c.
- CMP <=> CDP. ATP + CMP <=> ADP + CDP (R00512, EC 2.7.4.25). Catalysed by CMP/dCMP kinase: 2SCI34.13c (SCO1760).
- Cytidine => CMP. GTP + Cytidine <=> GDP + CMP (R00517, EC 2.7.1.48). Catalysed by uridine kinase: SCK13.01c.
- Cytidine => Uridine. Cytidine + H2O <=> Uridine + Ammonia (R01878, EC 3.5.4.5). Catalysed by cytidine deaminase: 2SCK8.15 (SCO4889), SC5H4.04c (SCO5680).
- dUMP => dUDP. ATP + dUMP <=> ADP + dUDP (R02098, EC 2.7.4.9). Catalysed by dTMP kinase: SCH5.05c.
- dUMP => Deoxyuridine. dUMP + H2O <=> Deoxyuridine + Orthophosphate (R02102, EC 3.1.3.5). Catalysed by 5'-nucleotidase: SCD84.19; 5'-nucleotidase: SCE20.17c.
- Deoxyuridine => dUMP. ATP + Deoxyuridine <=> ADP + dUMP (R02099, EC 2.7.1.21). Catalysed by thymidine kinase: SC9B10.12 (SCO5845).
- dCMP => Deoxycytidine. dCMP + H2O <=> Deoxycytidine + Orthophosphate (R01664, EC 3.1.3.5). Catalysed by 5'-nucleotidase: SCD84.19; 5'-nucleotidase: SCE20.17c.
- dCMP <=> dCDP. ATP + dCMP <=> ADP + dCDP (R01665, EC 2.7.4.25). Catalysed by CMP/dCMP kinase: 2SCI34.13c.
- Deoxycytidine => Deoxyuridine. Deoxycytidine + H2O <=> Deoxyuridine + Ammonia (R02485, EC 3.5.4.5). Catalysed by cytidine deaminase: 2SCK8.15, SC5H4.04c.
- dCTP => dUTP. dCTP + H2O <=> dUTP + Ammonia (R02325, EC 3.5.4.13). Catalysed by dCTP deaminase: SCH35.46 (SCO3678).
- dTMP => Thymidine. dTMP + H2O <=> Thymidine + Orthophosphate (R01569, EC 3.1.3.5). Catalysed by 5'-nucleotidase: SCD84.19; 5'-nucleotidase: SCE20.17c.
- Thymidine => dTMP. ATP + Thymidine <=> ADP + dTMP (R01567, EC 2.7.1.21). Catalysed by thymidine kinase: SC9B10.12.
- Thymidine <=> Thymine. Thymidine + Orthophosphate <=> Thymine + 2-Deoxy-D-ribose 1-phosphate (R01570, EC 2.4.2.4). Catalysed by thymidine phosphorylase: deoA (SCO4890).
- dTTP => dTMP. dTTP + H2O <=> dTMP + Diphosphate (R11323, EC 3.6.1.-). Catalysed by nucleoside triphosphate pyrophosphatase: SCK13.15c (SCO4923).
- Adenosine <=> AMP. ATP + Adenosine <=> ADP + AMP (R00185, EC 2.7.1.20). Catalysed by adenosine kinase: SC6G10.31c (SCO2158).
- Adenosine <=> Adenine. Adenosine + Orthophosphate <=> Adenine + alpha-D-Ribose 1-phosphate (R01561, EC 2.4.2.1). Catalysed by purine-nucleoside phosphorylase: SCK13.09c; purine-nucleoside/S-methyl-5'-thioadenosine phosphorylase / adenosine deaminase: SC4A10.14c.
- Xanthine => Xanthosine 5'-phosphate. Xanthosine 5'-phosphate + Diphosphate <=> Xanthine + 5-Phospho-alpha-D-ribose 1-diphosphate (R02142, EC 2.4.2.8). Catalysed by hypoxanthine phosphoribosyltransferase: SCE9.12c.
- Xanthosine 5'-phosphate => Xanthosine. Xanthosine 5'-phosphate + H2O <=> Xanthosine + Orthophosphate (R02719, EC 3.1.3.5). Catalysed by 5'-nucleotidase: SCD84.19; 5'-nucleotidase: SCE20.17c.
- Xanthosine <=> Xanthine. Xanthosine + Orthophosphate <=> Xanthine + alpha-D-Ribose 1-phosphate (R02297, EC 2.4.2.1). Catalysed by purine-nucleoside phosphorylase: SCK13.09c.
- UTP => UMP. UTP + H2O <=> UMP + Diphosphate (R00662, EC 3.6.1.-). Catalysed by nucleoside triphosphate pyrophosphatase: SCK13.15c.
- CTP => CMP. CTP + H2O <=> CMP + Diphosphate (R00515, EC 3.6.1.-). Catalysed by nucleoside triphosphate pyrophosphatase: SCK13.15c.
- XTP => Xanthosine 5'-phosphate. XTP + H2O <=> Xanthosine 5'-phosphate + Diphosphate (R02720, EC 3.6.1.66). Catalysed by XTP/dITP diphosphohydrolase: SCE19A.02c (SCO2902).
- dIDP <=> dITP. ATP + dIDP <=> ADP + dITP (R03530, EC 2.7.4.6). Catalysed by nucleoside-diphosphate kinase: SCC88.23c.
- dITP => 2'-Deoxyinosine 5'-phosphate. dITP + H2O <=> 2'-Deoxyinosine 5'-phosphate + Diphosphate (R03531, EC 3.6.1.66). Catalysed by XTP/dITP diphosphohydrolase: SCE19A.02c.
- 2'-Deoxyinosine 5'-phosphate => Deoxyinosine. 2'-Deoxyinosine 5'-phosphate + H2O <=> Deoxyinosine + Orthophosphate (R12958, EC 3.1.3.5). Catalysed by 5'-nucleotidase: SCD84.19; 5'-nucleotidase: SCE20.17c.
- Deoxyinosine <=> Hypoxanthine. Deoxyinosine + Orthophosphate <=> Hypoxanthine + 2-Deoxy-D-ribose 1-phosphate (R02748, EC 2.4.2.1). Catalysed by purine-nucleoside phosphorylase: SCK13.09c.
- IDP <=> ITP. ATP + IDP <=> ADP + ITP (R00722, EC 2.7.4.6). Catalysed by nucleoside-diphosphate kinase: SCC88.23c.
- dAMP <=> dADP. ATP + dAMP <=> ADP + dADP (R01547, EC 2.7.4.3). Catalysed by adenylate kinase: SCD31.48.
- dAMP => Deoxyadenosine. dAMP + H2O <=> Deoxyadenosine + Orthophosphate (R02088, EC 3.1.3.5). Catalysed by 5'-nucleotidase: SCD84.19; 5'-nucleotidase: SCE20.17c.
- Deoxyadenosine => Deoxyinosine. Deoxyadenosine + H2O <=> Deoxyinosine + Ammonia (R02556, EC 3.5.4.4). Catalysed by adenosine deaminase: SCD82.15c, 2SCK8.27, SC5H1.24c.
- Deoxyadenosine <=> Adenine. Deoxyadenosine + Orthophosphate <=> Adenine + 2-Deoxy-D-ribose 1-phosphate (R02557, EC 2.4.2.1). Catalysed by purine-nucleoside phosphorylase: SCK13.09c.

Name of this pathway: Nucleotide metabolism - Streptomyces coelicolor
KEGG pathway sco01232
Class: Pathway map

Modules complete in this genome:
- Adenine ribonucleotide biosynthesis, IMP => ADP,ATP (M00049)
- Guanine ribonucleotide biosynthesis, IMP => GDP,GTP (M00050)
- Pyrimidine ribonucleotide biosynthesis, UMP => UDP/UTP,CDP/CTP (M00052)
- Deoxyribonucleotide biosynthesis, ADP/GDP/CDP/UDP => dATP/dGTP/dCTP/dUTP (M00053)
- Pyrimidine deoxyribonucleotide biosynthesis, UDP => dTTP (M00938)
- Adenine ribonucleotide degradation, AMP => Urate (M00958)
